Path2Models BMID000000142430: Tryptophan metabolism
Organism: Helicobacter pylori OK310
3 reactions and 4 genes.
The model assigns no subsystems; reactions are grouped by the KEGG pathway of their KEGG reaction, so a group may be only a fragment of its pathway. Arrows are two-way because the pipeline did not curate directions.

- CoA + acetoacetyl-CoA(4-) ⇌ 2 acetyl-CoA(4-) in the intracellular. Acetyl-CoA:acetyl-CoA C-acetyltransferase (EC 2.3.1.16, 2.3.1.9), encoded by HPOK310_0680. KEGG R00238.
- 2 H(+) + 2 hydrogen peroxide + 2 superoxide + Cinnavalininate ⇌ 2 3-hydroxyanthranilate + 4 dioxygen in the intracellular. R02670 (EC 1.11.1.21, 1.11.1.6), encoded by HPOK310_0467 or HPOK310_0474. KEGG R02670.
- H2O + indole-3-acetamide ⇌ NH4(+) + indole-3-acetate in the intracellular. Indole-3-acetamide amidohydrolase (EC 3.5.1.4), encoded by HPOK310_0300. KEGG R03096.

Genes: HPOK310_0680, HPOK310_0467, HPOK310_0474, HPOK310_0300